AGORA 1.03 Bifidobacterium adolescentis ATCC 15703: Unassigned
Organism: Bifidobacterium adolescentis ATCC 15703
3 reactions and 2 genes.

- ATP + D-glycerate → 3-Phospho-D-glycerate + ADP + proton in the cytosol. ATP:(R)-Glycerate 3-Phosphotransferase Ec:2.7.1.31, encoded by 367928.17.peg.1291.
- Isocitrate + Nicotinamide adenine dinucleotide phosphate ⇌ oxalatosuccinate(3-) + proton + Nicotinamide adenine dinucleotide phosphate - reduced in the cytosol. Isocitrate:NADP+ Oxidoreductase (Decarboxylating) Ec:1.1.1.42, encoded by 367928.17.peg.834.
- oxalatosuccinate(3-) + proton → 2-Oxoglutarate + carbon dioxide in the cytosol. Oxalosuccinate:NADP+ Oxidoreductase (Decarboxylating) Ec:1.1.1.42, encoded by 367928.17.peg.834.